One subsystem of 585528.11 (emmamglass/Gardnerella_Pangenome), a genome-scale metabolic model of Gardnerella vaginalis ATCC 14018 = JCM 11026: 36 reactions and 6 genes.
The model file names no subsystems; reactions are grouped by the subsystem or pathway that their identifiers have in BiGG, VMH, KEGG or MetaCyc, so a group may be only a fragment of its pathway.
Identifiers like gvg:HMPREF0421_21228 are KEGG genes, often of other species, which seem to stand in for this genome's matching genes.

- NADP + D-3-Hydroxydodecanoyl-[acp] <=> NADPH + 3-oxododecanoyl-acp in the cytosol. 3-Oxo-Dodecanoyl-[Acyl-Carrier Protein] Reductase (EC 1.1.1.100, 2.3.1.85, 2.3.1.86), encoded by gvg:HMPREF0421_21228 or gvh:HMPREF9231_0565.
- Decanoyl-ACP + Malonyl-acyl-carrierprotein- <=> CO2 + 3-oxododecanoyl-acp + ACP in the cytosol. 3-oxo-dodecanoyl-[acyl-carrier protein] synthase (EC 2.3.1.179, 2.3.1.180, 2.3.1.41), encoded by gvg:HMPREF0421_21228.
- Myristoyl-ACP + Malonyl-acyl-carrierprotein- <=> CO2 + 3-oxohexadecanoyl-acp + ACP in the cytosol. 3-oxoacyl-[acyl-carrier-protein] synthase (EC 2.3.1.179, 2.3.1.180, 2.3.1.41), encoded by gvg:HMPREF0421_21228.
- R-3-hydroxypalmitoyl-acyl-carrierprotein- + NADP + 2 H+ <=> NADPH + 3-oxohexadecanoyl-acp in the cytosol. (3R)-3-Hydroxypalmitoyl-[acyl-carrier-protein]:NADP+ oxidoreductase (EC 1.1.1.100, 2.3.1.85, 2.3.1.86), encoded by gvg:HMPREF0421_21228 or gvh:HMPREF9231_0565.
- Acetyl-ACP + Malonyl-acyl-carrierprotein- <=> Acetoacetyl-ACP + CO2 + ACP in the cytosol. Acetoacetyl-[Acyl-Carrier Protein] Synthase (EC 2.3.1.179, 2.3.1.180, 2.3.1.41), encoded by gvg:HMPREF0421_21228.
- (R)-3-Hydroxybutanoyl-[acyl-carrier protein] + NADP <=> NADPH + Acetoacetyl-ACP in the cytosol. (3R)-3-Hydroxybutanoyl-[acyl-carrier protein]:NADP+ oxidoreductase (EC 1.1.1.100, 2.3.1.85, 2.3.1.86), encoded by gvg:HMPREF0421_21228 or gvh:HMPREF9231_0565.
- hexadecanoyl-acp + H+ + Malonyl-acyl-carrierprotein- <=> 3-Oxostearoyl-[acp] + CO2 + ACP in the cytosol. 3-Oxoacyl-[Acyl-Carrier-Protein] Synthase Homolog (EC 2.3.1.-, 2.3.1.179, 2.3.1.41), encoded by gvg:HMPREF0421_21228.
- Dodecanoyl-ACP + Malonyl-acyl-carrierprotein- <=> CO2 + 3-oxotetradecanoyl-acp + ACP in the cytosol. Beta-Ketoacyl-Acp Synthetase (EC 2.3.1.179, 2.3.1.180, 2.3.1.41), encoded by gvg:HMPREF0421_21228.
- HMA + NADP <=> 3-oxotetradecanoyl-acp + NADPH in the cytosol. 3-Oxo-Meristoyl-[Acyl-Carrier Protein] Reductase (EC 1.1.1.100, 2.3.1.85, 2.3.1.86), encoded by gvg:HMPREF0421_21228 or gvh:HMPREF9231_0565.
- Malonyl-CoA + H+ + ACP <=> CoA + Malonyl-acyl-carrierprotein- in the cytosol. FabD (EC 2.3.1.39, 2.3.1.85, 2.3.1.86), encoded by gvg:HMPREF0421_21228.
- Octanoyl-ACP + Malonyl-acyl-carrierprotein- <=> 3-oxodecanoyl-acp + CO2 + ACP in the cytosol. 3-oxo-decanoyl-[acyl-carrier protein] synthase (EC 2.3.1.179, 2.3.1.180, 2.3.1.41), encoded by gvg:HMPREF0421_21228.
- (R)-3-Hydroxydecanoyl-[acyl-carrier protein] + NADP <=> NADPH + H+ + 3-oxodecanoyl-acp in the cytosol. (3R)-3-Hydroxydecanoyl-[acyl-carrier-protein]:NADP+ oxidoreductase (EC 1.1.1.100, 2.3.1.85, 2.3.1.86), encoded by gvg:HMPREF0421_21228 or gvh:HMPREF9231_0565.
- Acetyl-CoA + ACP <=> CoA + Acetyl-ACP in the cytosol. 3-oxoacyl-[acyl-carrier-protein] synthase III, beta-ketoacyl-ACP synthase III / 3-ketoacyl-acyl carrier protein synthase III (KAS III) (EC 2.3.1.179, 2.3.1.180, 2.3.1.38), encoded by gvg:HMPREF0421_21228.
- Butyryl-ACP + Malonyl-acyl-carrierprotein- <=> 3-Oxohexanoyl-[acp] + CO2 + ACP in the cytosol. 3-oxo-hexanoyl-[acyl-carrier protein] synthase (EC 2.3.1.179, 2.3.1.180, 2.3.1.41), encoded by gvg:HMPREF0421_21228.
- NADP + D-3-Hydroxyhexanoyl-[acp] <=> NADPH + 3-Oxohexanoyl-[acp] in the cytosol. 3-Hydroxyhexanoyl-[Acyl-Carrier Protein] Reductase (EC 1.1.1.100, 2.3.1.85, 2.3.1.86), encoded by gvg:HMPREF0421_21228 or gvh:HMPREF9231_0565.
- H+ + Hexanoyl-ACP + Malonyl-acyl-carrierprotein- <=> CO2 + 3-oxooctanoyl-acp + ACP in the cytosol. 3-oxo-octanoyl-[acyl-carrier protein] synthase (EC 2.3.1.179, 2.3.1.180, 2.3.1.41), encoded by gvg:HMPREF0421_21228.
- (R)-3-Hydroxyoctanoyl-[acyl-carrier protein] + NADP <=> 3-oxooctanoyl-acp + NADPH + H+ in the cytosol. (3R)-3-Hydroxyoctanoyl-[acyl-carrier-protein]:NADP+ oxidoreductase (EC 1.1.1.100, 2.3.1.85, 2.3.1.86), encoded by gvg:HMPREF0421_21228 or gvh:HMPREF9231_0565.
- NADPH + H+ + 3-Oxostearoyl-[acp] <=> NADP + 3-Hydroxystearoyl-[acp] in the cytosol. 3-oxoacyl-[acyl-carrier-protein] reductase (EC 1.1.1.100), encoded by gvg:HMPREF0421_21228 or gvh:HMPREF9231_0565.
- 3-Hydroxystearoyl-[acp] <=> (2E)-Octadecenoyl-[acp] + H2O in the cytosol. 3-Hydroxyacyl-Thioester Dehydratase (EC 4.2.1.-), encoded by gvg:HMPREF0421_21228.
- Stearoyl-[acyl-carrier protein] + NAD <=> NADH + H+ + (2E)-Octadecenoyl-[acp] in the cytosol. Trans-Octadec-2-Enoyl-[Acyl-Carrier-Protein] Reductase (EC 1.3.1.-, 1.3.1.9), encoded by gvg:HMPREF0421_21228.
- Dodecanoyl-ACP + NAD <=> (2E)-Dodecenoyl-[acp] + NADH + 2 H+ in the cytosol. Trans Dodec-2-Enoyl-[Acp] Reductase (EC 1.3.1.9, 2.3.1.86), encoded by gvg:HMPREF0421_21228.
- D-3-Hydroxydodecanoyl-[acp] <=> H2O + (2E)-Dodecenoyl-[acp] in the cytosol. Fatty-Acid Synthase (EC 2.3.1.85, 2.3.1.86, 4.2.1.58), encoded by gvg:HMPREF0421_21228.
- Decanoyl-ACP + NAD <=> (2E)-Decenoyl-[acp] + NADH + 2 H+ in the cytosol. 2enoyl-acp reductase (c10:0) (EC 1.3.1.9, 2.3.1.86), encoded by gvg:HMPREF0421_21228.
- (R)-3-Hydroxydecanoyl-[acyl-carrier protein] <=> H2O + H+ + (2E)-Decenoyl-[acp] in the cytosol. Fatty-Acid Synthase (EC 2.3.1.85, 2.3.1.86, 4.2.1.58), encoded by gvg:HMPREF0421_21228.
- (R)-3-Hydroxyoctanoyl-[acyl-carrier protein] <=> (2E)-Octenoyl-[acp] + H2O in the cytosol. Fatty-Acid Synthase (EC 2.3.1.85, 2.3.1.86, 4.2.1.58), encoded by gvg:HMPREF0421_21228.
- Octanoyl-ACP + NAD <=> NADH + H+ + (2E)-Octenoyl-[acp] in the cytosol. Trans Oct-2-Enoyl-[Acp] Reductase (EC 1.3.1.9, 2.3.1.86), encoded by gvg:HMPREF0421_21228.
- HMA <=> (2E)-Tetradecenoyl-[acp] + H2O in the cytosol. Fatty-Acid Synthase (EC 2.3.1.85, 2.3.1.86, 4.2.1.59), encoded by gvg:HMPREF0421_21228.
- NAD + Myristoyl-ACP <=> NADH + 2 H+ + (2E)-Tetradecenoyl-[acp] in the cytosol. C-acyltransferase(decarboxylating, oxoacyl- and enoyl-reducing) (EC 1.3.1.9, 2.3.1.86), encoded by gvg:HMPREF0421_21228.
- NAD + hexadecanoyl-acp <=> (2E)-Hexadecenoyl-[acp] + NADH + H+ in the cytosol. 2enoyl-acp reductase (c16:0) (EC 1.3.1.9, 2.3.1.86), encoded by gvg:HMPREF0421_21228.
- 2 H+ + R-3-hydroxypalmitoyl-acyl-carrierprotein- <=> H2O + (2E)-Hexadecenoyl-[acp] in the cytosol. Fatty-Acid Synthase (EC 2.3.1.85, 2.3.1.86, 4.2.1.61), encoded by gvg:HMPREF0421_21228.
- Hexanoyl-ACP + NAD <=> (2E)-Hexenoyl-[acp] + NADH + H+ in the cytosol. Trans Hex-2-Enoyl-[Acp]-Reductase (EC 1.3.1.9, 2.3.1.86), encoded by gvg:HMPREF0421_21228.
- D-3-Hydroxyhexanoyl-[acp] <=> H2O + (2E)-Hexenoyl-[acp] in the cytosol. Fatty-Acid Synthase (EC 2.3.1.85, 2.3.1.86, 4.2.1.58), encoded by gvg:HMPREF0421_21228.
- Butyryl-ACP + NAD <=> But-2-enoyl-[acyl-carrier protein] + NADH + 2 H+ in the cytosol. 2enoyl-acp reductase (c4:0) (EC 1.3.1.9, 2.3.1.86), encoded by gvg:HMPREF0421_21228.
- (R)-3-Hydroxybutanoyl-[acyl-carrier protein] <=> H2O + But-2-enoyl-[acyl-carrier protein] in the cytosol. Crotonoyl-[Acyl-Carrier-Protein] Hydratase (EC 4.2.1.58), encoded by gvg:HMPREF0421_21228.
- Palmitate + ATP + CoA => Palmitoyl-CoA + PPi + AMP + H+ in the cytosol. Acyl-Coenzyme A Ligase (EC 6.2.1.3), encoded by gvg:HMPREF0421_20805 or gvh:HMPREF9231_0834 or gvg:HMPREF0421_20952.
- ATP + Acetyl-CoA + H2CO3 => ADP + Phosphate + H+ + Malonyl-CoA in the cytosol. ACCOACr (EC 6.4.1.2), encoded by gvg:HMPREF0421_21230.

Genes: gvg:HMPREF0421_21228, gvh:HMPREF9231_0565, gvg:HMPREF0421_20805, gvh:HMPREF9231_0834, gvg:HMPREF0421_20952, gvg:HMPREF0421_21230

Subsystem: Fatty acid biosynthesis